Path2Models BMID000000140985: Amino sugar and nucleotide sugar metabolism
Organism: Sorangium cellulosum (strain So ce56)
33 reactions and 36 genes.
The model assigns no subsystems; reactions are grouped by the KEGG pathway of their KEGG reaction, so a group may be only a fragment of its pathway. Arrows are two-way because the pipeline did not curate directions.

reaction | equation | compartment | EC | gene rule | PMID
UDP-glucose 4-epimerase | UDP-D-glucose(2-) <-> UDP-alpha-D-galactose | intracellular | 5.1.3.2 | sce3447 or sce3691 or sce3760 or sce4259 or sce4283 or sce6771 | -
ATP:D-galactose 1-phosphotransferase | H(+) + alpha-D-galactose 1-phosphate(2-) + ADP <-> ATP + D-galactopyranose | intracellular | 2.7.1.6 | sce2225 | -
UDP-N-acetyl-D-glucosamine 2-epimerase | H2O + UDP-N-acetyl-alpha-D-glucosamine(2-) <-> H(+) + UDP + N-acetyl-alpha-D-mannosamine | intracellular | 3.2.1.-, 3.2.1.183, 5.1.3.14 | sce2486 | -
UDP-N-acetyl-D-glucosamine 2-epimerase | UDP-N-acetyl-alpha-D-glucosamine(2-) <-> UDP-N-acetyl-alpha-D-mannosamine | intracellular | 5.1.3.14 | sce2486 | -
Phosphoenolpyruvate:UDP-N-acetyl-D-glucosamine 1-carboxyvinyl-transferase | UDP-N-acetyl-alpha-D-glucosamine(2-) + phosphoenolpyruvate <-> UDP-N-acetyl-3-O-(1-carboxylatovinyl)-alpha-D-glucosamine + phosphate | intracellular | 2.5.1.7 | sce9145 | -
UDP-N-acetylmuramate:NADP+ oxidoreductase | H(+) + NADH(2-) + UDP-N-acetyl-3-O-(1-carboxylatovinyl)-alpha-D-glucosamine <-> UDP-N-acetyl-alpha-D-muramate + NAD(+) | intracellular | 1.1.1.158 | sce7823 | -
UDP-glucose:NAD+ 6-oxidoreductase | H2O + UDP-D-glucose(2-) + 2 NAD(+) <-> 3 H(+) + 2 NADH(2-) + UDP-alpha-D-glucuronate(3-) | intracellular | 1.1.1.22 | sce2793 | -
UDP-N-acetyl-D-glucosamine:NAD+ 6-oxidoreductase | H2O + UDP-N-acetyl-alpha-D-glucosamine(2-) + 2 NAD(+) <-> 3 H(+) + 2 NADH(2-) + UDP-N-2-acetamido-2-deoxy-alpha-D-glucuronate | intracellular | 1.1.1.136 | sce0875 | -
UDP-N-acetylmuramate:NADP+ oxidoreductase | H(+) + UDP-N-acetyl-3-O-(1-carboxylatovinyl)-alpha-D-glucosamine + NADPH <-> NADP(+) + UDP-N-acetyl-alpha-D-muramate | intracellular | 1.1.1.158 | sce7823 | -
CDP-3,6-dideoxy-D-glucose 2-epimerase | CDP-3,6-dideoxy-D-mannose(2-) <-> CDP-3,6-dideoxy-D-glucose(2-) | intracellular | 5.1.3.10 | sce6772 | -
chitobiose N-acetylglucosaminohydrolase | N,N'-diacetylchitobiose + H2O <-> 2 N-acetyl-D-glucosamine | intracellular | 3.2.1.52 | sce4292 | -
CDPglucose 4,6-hydro-lyase | CDP-4-dehydro-6-deoxy-D-glucose(2-) + H2O <-> CDP-D-glucose(2-) | intracellular | 4.2.1.45 | sce4869 | -
CTP:alpha-D-glucose-1-phosphate cytidylyltransferase | H(+) + diphosphate(3-) + CDP-D-glucose(2-) <-> H(+) + CTP(3-) + alpha-D-glucose 1-phosphate(2-) | intracellular | 2.7.7.33 | sce4868 | -
alpha-D-Glucose 1-phosphate 1,6-phosphomutase | alpha-D-glucose 6-phosphate(2-) <-> alpha-D-glucose 1-phosphate(2-) | intracellular | 5.4.2.10, 5.4.2.2, 5.4.2.5, 5.4.2.6, 5.4.2.8 | sce5498 or sce8057 | -
UTP:alpha-D-glucose-1-phosphate uridylyltransferase | H(+) + diphosphate(3-) + UDP-D-glucose(2-) <-> H(+) + UTP (3-) + alpha-D-glucose 1-phosphate(2-) | intracellular | 2.7.7.9 | sce3087 | -
ATP:alpha-D-glucose-1-phosphate adenylyltransferase | H(+) + ATP + alpha-D-glucose 1-phosphate(2-) <-> diphosphate(3-) + ADP-D-glucose | intracellular | 2.7.7.27 | sce5346 or sce7094 | -
GTP:alpha-D-mannose-1-phosphate guanylyltransferase | H(+) + GTP + alpha-D-mannose 1-phosphate(2-) <-> diphosphate(3-) + GDP-alpha-D-mannose | intracellular | 2.7.7.13 | sce9056 | -
GDP:D-mannose-1-phosphate guanylyltransferase | H(+) + GDP-alpha-D-mannose + phosphate <-> H(+) + GDP(2-) + alpha-D-mannose 1-phosphate(2-) | intracellular | 2.7.7.22 | sce9056 | -
D-mannose 6-phosphate 1,6-phosphomutase | alpha-D-mannose 1-phosphate(2-) <-> D-mannopyranose 6-phosphate(2-) | intracellular | 5.4.2.8 | sce4837 or sce8057 | -
ATP:D-mannose 6-phosphotransferase | H(+) + D-mannopyranose 6-phosphate(2-) + ADP <-> D-mannopyranose + ATP | intracellular | 2.7.1.1, 2.7.1.7 | sce6033 | -
Protein-N(pai)-phosphohistidine:sugar N(pai)-phosphotransferase | 2 H(+) + D-mannopyranose 6-phosphate(2-) + Protein histidine <-> D-mannopyranose + Protein N(pi)-phospho-L-histidine | intracellular | 2.7.1.69 | sce6033 | -
D-mannose-6-phosphate aldose-ketose-isomerase | beta-D-fructofuranose 6-phosphate(2-) <-> D-mannopyranose 6-phosphate(2-) | intracellular | 5.3.1.8 | sce4699 | -
UTP:N-acetyl-alpha-D-glucosamine-1-phosphate uridylyltransferase | H(+) + diphosphate(3-) + UDP-N-acetyl-alpha-D-glucosamine(2-) <-> H(+) + UTP (3-) + N-acetyl-alpha-D-glucosamine 1-phosphate(2-) | intracellular | 2.7.7.23 | sce5276 | -
Acetyl-CoA:D-glucosamine-1-phosphate N-acetyltransferase | H(+) + CoA + N-acetyl-alpha-D-glucosamine 1-phosphate(2-) <-> acetyl-CoA(4-) + alpha-D-glucosamine 1-phosphate(1-) | intracellular | 2.3.1.157 | sce5276 | -
D-Glucosamine 1-phosphate 1,6-phosphomutase | alpha-D-glucosamine 1-phosphate(1-) <-> 2-ammonio-2-deoxy-D-glucopyranose 6-phosphate(1-) | intracellular | 5.4.2.10, 5.4.2.2 | sce5789 | -
L-glutamine:D-fructose-6-phosphate isomerase (deaminating) | L-glutamine zwitterion + beta-D-fructofuranose 6-phosphate(2-) <-> 2-ammonio-2-deoxy-D-glucopyranose 6-phosphate(1-) + L-glutamate | intracellular | 2.6.1.16 | sce7407 or sce7444 | -
D-glucosamine-6-phosphate aminohydrolase (ketol isomerizing) | H2O + 2-ammonio-2-deoxy-D-glucopyranose 6-phosphate(1-) <-> NH4(+) + beta-D-fructofuranose 6-phosphate(2-) | intracellular | 3.5.99.6 | sce7444 or sce7407 | -
alpha-D-Glucose 6-phosphate ketol-isomerase | beta-D-fructofuranose 6-phosphate(2-) <-> alpha-D-glucose 6-phosphate(2-) | intracellular | 5.3.1.9 | sce5669 | -
ATP:alpha-D-glucose 6-phosphotransferase | H(+) + alpha-D-glucose 6-phosphate(2-) + ADP <-> ATP + alpha-D-glucose | intracellular | 2.7.1.1, 2.7.1.2 | sce4351 or sce6033 or sce0674 | -
Polyphosphate:D-glucose 6-phosphotransferase | an oligophosphate + alpha-D-glucose <-> an oligophosphate + alpha-D-glucose 6-phosphate(2-) | intracellular | 2.7.1.63 | sce0674 or sce4351 or sce6033 | -
ATP:D-fructose 6-phosphotransferase | H(+) + ADP + beta-D-fructofuranose 6-phosphate(2-) <-> beta-D-fructofuranose + ATP | intracellular | 2.7.1.1, 2.7.1.4 | sce6033 or sce6940 or sce8825 | -
ATP:D-glucosamine 6-phosphotransferase | H(+) + 2-ammonio-2-deoxy-D-glucopyranose 6-phosphate(1-) + ADP <-> ATP + 2-ammonio-2-deoxy-D-glucopyranose | intracellular | 2.7.1.1, 2.7.1.59, 2.7.1.8 | sce6033 | -
D-xylose xylohydrolase | H2O + 1,4-beta-D-Xylan <-> D-xylose + 1,4-beta-D-Xylan | intracellular | 3.2.1.37 | sce0125 or sce4884 | -

Genes: sce5669, sce5498, sce8057, sce4351, sce6033, sce0674, sce3087, sce2793, sce6940, sce8825, sce4699, sce4837, sce9056, sce3447, sce3691, sce3760, sce4259, sce4283, sce6771, sce2225, sce7407, sce7444, sce0125, sce4884, sce4868, sce5346, sce7094, sce5276, sce2486, sce5789, sce9145, sce7823, sce0875, sce6772, sce4292, sce4869